LPlantarum (Anna-cell/mimeco): genome-scale metabolic model of an organism or community that the file does not name (continued)
- L-tyrosine biosynthesis III: 3, 5
- testosterone and androsterone degradation to androstendione: 3, 10
- pyrimidine ribonucleosides degradation: 3, 0
- pyrimidine deoxyribonucleosides degradation: 3, 0
- N-acetyl-D-galactosamine degradation: 3, 3
- D-galactosamine and N-acetyl-D-galactosamine degradation: 3, 3
- retinoate biosynthesis I: 3, 4
- beta-alanine biosynthesis I: 3, 3
- phosphopantothenate biosynthesis I: 3, 1
- phosphopantothenate biosynthesis II: 3, 1
- 1,4-dichlorobenzene degradation: 3, 1
- gamma-hexachlorocyclohexane degradation: 3, 1
- resorcinol degradation: 3, 1
- pentachlorophenol degradation: 3, 1
- 4-nitrophenol degradation I: 3, 1
- 4-nitrophenol degradation II: 3, 1
- 4-sulfocatechol degradation: 3, 1
- 3,5-dichlorocatechol degradation: 3, 1
- 4-chlorocatechol degradation: 3, 1
- 3-chlorocatechol degradation I (ortho): 3, 1
- 4,5-dichlorocatechol degradation: 3, 1
- 3,4,6-trichlorocatechol degradation: 3, 1
- chlorosalicylate degradation: 3, 1
- 2,4,6-trichlorophenol degradation: 3, 1
- 3-chlorocatechol degradation II (ortho): 3, 1
- 2,4,5-trichlorophenoxyacetate degradation: 3, 1
- 4-hydroxyacetophenone degradation: 3, 1
- 4-aminophenol degradation: 3, 1
- gamma-resorcylate degradation II: 3, 1
- gamma-resorcylate degradation I: 3, 1
- 2-amino-3-carboxymuconate semialdehyde degradation to glutaryl-CoA: 3, 1
- 2-amino-3-carboxymuconate semialdehyde degradation to 2-hydroxypentadienoate: 3, 1
- phytosterol biosynthesis (plants): 3, 2
- thiazole component of thiamine diphosphate biosynthesis II: 3, 4
- thiazole component of thiamine diphosphate biosynthesis I: 3, 4
- THIAZOLE-SYN-GS1: 3, 4
- L-ascorbate biosynthesis VI (engineered pathway): 3, 1
- menaquinol-8 biosynthesis: 3, 1
- menaquinol-7 biosynthesis: 3, 1
- menaquinol-9 biosynthesis: 3, 1
- menaquinol-6 biosynthesis: 3, 1
- menaquinol-10 biosynthesis: 3, 1
- menaquinol-11 biosynthesis: 3, 1
- menaquinol-12 biosynthesis: 3, 1
- menaquinol-13 biosynthesis: 3, 1
- menaquinol-4 biosynthesis I: 3, 1
- thioredoxin pathway: 3, 1
- biotin-carboxyl carrier protein assembly: 3, 6
- 3-hydroxypropanoate cycle: 3, 6
- glyoxylate assimilation: 3, 6
- NADH to cytochrome bd oxidase electron transfer I: 3, 3
- citrate lyase activation: 3, 4
- lipoate biosynthesis and incorporation II: 3, 2
- lipoate salvage I: 3, 2
- lipoate salvage II: 3, 2
- pyruvate to cytochrome bd oxidase electron transfer: 3, 7
- arsenate detoxification III (mycothiol): 2, 20
- oleandomycin activation/inactivation: 2, 9
- arsenate detoxification II: 2, 20
- roxarsone degradation I: 2, 20
- PI-ABC-TRANS: 2, 11
- NA-F0F1ATPSYN: 2, 9
- glutathione-peroxide redox reactions: 2, 1
- polyphosphate metabolism: 2, 1
- NAD biosynthesis III (from nicotinamide): 2, 1
- NAD salvage pathway IV (from nicotinamide riboside): 2, 1
- flavin biosynthesis IV (mammalian): 2, 1
- ethylene biosynthesis I (plants): 2, 1
- L-methionine degradation I (to L-homocysteine): 2, 1
- 2'-deoxymugineic acid phytosiderophore biosynthesis: 2, 1
- S-adenosyl-L-methionine biosynthesis: 2, 1
- L-lactaldehyde degradation (aerobic): 2, 1
- lactate biosynthesis (archaea): 2, 1
- methylglyoxal degradation VII: 2, 1
- L-rhamnose degradation II: 2, 1
- reductive monocarboxylic acid cycle: 2, 1
- L-malate degradation II: 2, 3
- C4 photosynthetic carbon assimilation cycle, NADP-ME type: 2, 3
- protocatechuate degradation I (meta-cleavage pathway): 2, 4
- 2-hydroxypenta-2,4-dienoate degradation: 2, 1
- L-threonine degradation IV: 2, 1
- triethylamine degradation: 2, 1
- 2-deoxy-D-ribose degradation I: 2, 1
- sulfoacetaldehyde degradation IV: 2, 1
- methanogenesis from acetate: 2, 4
- acetate and ATP formation from acetyl-CoA I: 2, 4
- sulfoacetaldehyde degradation I: 2, 2
- pyruvate fermentation to acetate II: 2, 4
- sulfolactate degradation II: 2, 2
- acetoacetate degradation (to acetyl CoA): 2, 0
- pyruvate fermentation to butanoate: 2, 0
- glutaryl-CoA degradation: 2, 0
- pyruvate fermentation to acetone: 2, 0
- ketolysis: 2, 0
- pyruvate fermentation to hexanol (engineered): 2, 0
- isopropanol biosynthesis (engineered): 2, 0
- 2-methylpropene degradation: 2, 0
- methyl tert-butyl ether degradation: 2, 0
- L-alanine degradation II (to D-lactate): 2, 3
- L-glutamate biosynthesis II: 2, 1
- L-glutamate degradation X: 2, 1
- L-glutamine degradation I: 2, 2
- L-glutamate biosynthesis I: 2, 2
- purine nucleobases degradation I (anaerobic): 2, 4
- incomplete reductive TCA cycle: 2, 3
- L-lysine degradation V: 2, 2
- spermidine biosynthesis II: 2, 2
- grixazone biosynthesis: 2, 2
- L-methionine biosynthesis IV: 2, 2
- cremeomycin biosynthesis: 2, 2
- PWY-6559-2: 2, 2
- L-asparagine biosynthesis I: 2, 3
- glutathione biosynthesis: 2, 1
- ophthalmate biosynthesis: 2, 1
- PWY1ZNC-1: 2, 1
- sulfate activation for sulfonation: 2, 1
- betanidin degradation: 2, 2
- matairesinol biosynthesis: 2, 2
- sesamin biosynthesis: 2, 2
- justicidin B biosynthesis: 2, 2
- baicalein degradation (hydrogen peroxide detoxification): 2, 2
- luteolin triglucuronide degradation: 2, 2
- xanthommatin biosynthesis: 2, 2
- S-methyl-L-methionine cycle: 2, 1
- L-arginine degradation I (arginase pathway): 2, 1
- L-arginine degradation VI (arginase 2 pathway): 2, 1
- L-proline biosynthesis III: 2, 1
- (S)-reticuline biosynthesis I: 2, 4
- L-tyrosine degradation II: 2, 4
- 4-hydroxyphenylpyruvate biosynthesis: 2, 4
- atromentin biosynthesis: 2, 4
- pyruvate fermentation to lactate: 2, 2
- 1,2-dichloroethane degradation: 2, 1
- D-xylose degradation IV: 2, 3
- L-arabinose degradation IV: 2, 3
- mannitol degradation I: 2, 2
- fructose 2,6-bisphosphate biosynthesis: 2, 2
- chitin degradation I (archaea): 2, 1
- D-mannose degradation I: 2, 1
- mannitol degradation II: 2, 1
- mannitol biosynthesis: 2, 1
- PWY3O-1743: 2, 1
- L-threonine degradation I: 2, 4
- pyruvate fermentation to propanoate I: 2, 3
- glycine biosynthesis I: 2, 1
- glycine betaine degradation II (mammalian): 2, 1
- glycine betaine degradation I: 2, 1
- glycine betaine degradation III: 2, 1
- acridone alkaloid biosynthesis: 2, 1
- 4-hydroxy-2(1H)-quinolone biosynthesis: 2, 1
- glycerol degradation II: 2, 1
- PRPP biosynthesis: 2, 2
- purine ribonucleosides degradation: 2, 1
- pyrimidine ribonucleosides salvage III: 2, 1
- canavanine biosynthesis: 2, 2
- 2-methyl-branched fatty acid beta-oxidation: 2, 0
- valproate beta-oxidation: 2, 0
- formaldehyde oxidation VII (THF pathway): 2, 1
- xanthine and xanthosine salvage: 2, 3
- 4-hydroxymandelate degradation: 2, 1
- 4-hydroxybenzoate biosynthesis IV (plants): 2, 1
- ribitol degradation II: 2, 1
- 2-deoxy-D-glucose 6-phosphate degradation: 2, 1
- trehalose degradation VI (periplasmic): 2, 1
- xylitol degradation: 2, 2
- tetrahydrofolate salvage from 5,10-methenyltetrahydrofolate: 2, 1
- trans, trans-farnesyl diphosphate biosynthesis: 2, 1
- 4-aminobenzoate biosynthesis: 2, 2
- L-carnitine biosynthesis: 2, 2
- 3-dehydroquinate biosynthesis I: 2, 2
- methyl phomopsenoate biosynthesis: 2, 1
- fructose degradation: 2, 2
- cyclohexanol degradation: 2, 3
- L-lysine degradation III: 2, 2
- L-lysine degradation IV: 2, 2
- glycerol degradation III: 2, 2
- glycine betaine biosynthesis I (Gram-negative bacteria): 2, 1
- choline degradation I: 2, 1
- glycine betaine biosynthesis III (plants): 2, 1
- glycine betaine biosynthesis II (Gram-positive bacteria): 2, 1
- beta-alanine biosynthesis IV: 2, 1
- dimethylsulfoniopropanoate biosynthesis I (Wollastonia): 2, 1
- dimethylsulfoniopropanoate biosynthesis II (Spartina): 2, 1
- 1,2-propanediol biosynthesis from lactate (engineered): 2, 8
- C20 prostanoid biosynthesis: 2, 6
- thiamine diphosphate biosynthesis II (Bacillus): 2, 1
- thiamine diphosphate biosynthesis I (E. coli): 2, 1
- thiamine diphosphate biosynthesis III (Staphylococcus): 2, 1
- thiamine diphosphate biosynthesis IV (eukaryotes): 2, 1
- lactose and galactose degradation I: 2, 5
- phytate degradation I: 2, 7
- hydroxymethylpyrimidine salvage: 2, 1
- morphine biosynthesis: 2, 8
- 4-nitrotoluene degradation II: 2, 0
- 4-chloronitrobenzene degradation: 2, 0
- 2-aminophenol degradation: 2, 0
- L-serine biosynthesis I: 2, 1
- ergosterol biosynthesis I: 2, 2
- 24-epi-campesterol, fucosterol, and clionasterol biosynthesis (diatoms): 2, 2
- 4-toluenesulfonate degradation I: 2, 1
- L-sorbose degradation: 2, 2
- D-sorbitol degradation II: 2, 2
- 4-coumarate degradation (anaerobic): 2, 1
- vanillin and vanillate degradation I: 2, 1
- vanillin and vanillate degradation II: 2, 1
- 4-coumarate degradation (aerobic): 2, 1
- trans-caffeate degradation (aerobic): 2, 1
- vitamin E biosynthesis (tocopherols): 2, 1
- vitamin E biosynthesis (tocotrienols): 2, 1
- candicidin biosynthesis: 2, 3
- NADH to cytochrome bo oxidase electron transfer II: 2, 1
- nitrate reduction VIIIb (dissimilatory): 2, 1
- aerobic respiration II (cytochrome c) (yeast): 2, 1
- menaquinol-4 biosynthesis II: 2, 1
- succinate to cytochrome bd oxidase electron transfer: 2, 2
- glycogen biosynthesis II (from UDP-D-Glucose): 2, 1
- L-alanine biosynthesis III: 2, 3
- molybdopterin biosynthesis: 2, 3
- [2Fe-2S] iron-sulfur cluster biosynthesis: 2, 3
- tRNA-uridine 2-thiolation and selenation (bacteria): 2, 3
- bis(guanylyl molybdopterin) cofactor sulfurylation: 2, 3
- cytidylyl molybdenum cofactor sulfurylation: 2, 3
- brassinolide biosynthesis II: 2, 1
- brassinolide biosynthesis I: 2, 1
- ISOBILE-BIOSYN: 2, 1
- pyruvate fermentation to acetoin III: 1, 6
- acetaldehyde biosynthesis II: 1, 6
- alkylnitronates degradation: 1, 1
- BACTERIOFERRITIN-PWY: 1, 1
- PWY2B4Q-9: 1, 9
- PWY-8421: 1, 9
- PWY-8422: 1, 9
- PWY-8423: 1, 9
- ascorbate recycling (cytosolic): 1, 1
- guadinomine B biosynthesis: 1, 2
- PWY-5386-1: 1, 1
- methylgallate degradation: 1, 3
- D-serine degradation: 1, 1
- L-glutamate degradation I: 1, 1
- 4-aminobutanoate degradation V: 1, 1
- ethene biosynthesis IV (engineered): 1, 1
- L-glutamate biosynthesis III: 1, 1
- trans-4-hydroxy-L-proline degradation II: 1, 2
- L-arabinose degradation III: 1, 2
- D-arabinose degradation III: 1, 2
- D-galacturonate degradation II: 1, 2
- D-galactarate degradation II: 1, 2
- D-glucarate degradation II: 1, 2
- D-glucuronate degradation II: 1, 2
- D-xylose degradation III: 1, 2
- L-lyxonate degradation: 1, 2
- D-xylose degradation V: 1, 2
- oxalate degradation IV: 1, 1
- UDP-beta-L-rhamnose biosynthesis: 1, 1
- glycine degradation (Stickland reaction): 1, 3
- glycine betaine biosynthesis IV (from glycine): 1, 1
- glycine biosynthesis III: 1, 3
- L-alanine degradation I: 1, 1
- ansatrienin biosynthesis: 1, 1
- PWY-8072: 1, 1
- PWY-8443: 1, 1
- UDP-N-acetyl-D-galactosamine biosynthesis I: 1, 2
- teichuronic acid biosynthesis (B. subtilis 168): 1, 2
- 6-hydroxymethyl-dihydropterin diphosphate biosynthesis III (Chlamydia): 1, 1
- L-asparagine biosynthesis II: 1, 3
- L-asparagine degradation I: 1, 1
- PWY-8402: 1, 1
- beta-alanine biosynthesis III: 1, 1
- PWY-8419: 1, 2
- 5,6-dimethylbenzimidazole biosynthesis I (aerobic): 1, 1
- roseoflavin biosynthesis: 1, 1
- D-cycloserine biosynthesis: 1, 0
- L-cysteine biosynthesis VII (from S-sulfo-L-cysteine): 1, 0
- N-3-oxalyl-L-2,3-diaminopropanoate biosynthesis: 1, 0
- vancomycin resistance I: 1, 2
- PWY-8274: 1, 2
- 4-aminobutanoate degradation IV: 1, 1
- 4-aminobutanoate degradation I: 1, 1
- N-methylpyrrolidone degradation: 1, 1
- nicotine degradation I (pyridine pathway): 1, 1
- 4-aminobutanoate degradation II: 1, 1
- nicotine degradation II (pyrrolidine pathway): 1, 1
- jadomycin biosynthesis: 1, 5
- L-cysteine degradation II: 1, 3
- lipid A-core biosynthesis (P. gingivalis): 1, 1
- PWY-8429: 1, 1
- PWY-8430: 1, 1
- homoglutathione biosynthesis: 1, 1
- ergothioneine biosynthesis I (bacteria): 1, 1
- L-cysteine degradation III: 1, 4
- L-cysteine biosynthesis VIII (Thermococcus kodakarensis): 1, 1
- pyrimidine nucleobases salvage I: 1, 3
- prenylated FMNH2 biosynthesis: 1, 1
- type IV lipoteichoic acid biosynthesis (S. pneumoniae): 1, 1
- cell-surface glycoconjugate-linked phosphocholine biosynthesis: 1, 1
- glycerol degradation V: 1, 1
- TCA cycle II (plants and fungi): 1, 2
- TCA cycle III (animals): 1, 2
- cannabinoid biosynthesis: 1, 0
- fatty acid beta-oxidation I: 1, 0
- ethylbenzene degradation (anaerobic): 1, 0
- propanoate fermentation to 2-methylbutanoate: 1, 0
- fatty acid beta-oxidation II (peroxisome): 1, 0
- 4-ethylphenol degradation (anaerobic): 1, 0
- 4-hydroxybenzoate biosynthesis III (plants): 1, 0
- benzoyl-CoA biosynthesis: 1, 0
- fatty acid beta-oxidation VI (peroxisome): 1, 0
- androstenedione degradation: 1, 0
- cholesterol degradation to androstenedione I (cholesterol oxidase): 1, 0
- cholesterol degradation to androstenedione II (cholesterol dehydrogenase): 1, 0
- sitosterol degradation to androstenedione: 1, 0
- fatty acid beta-oxidation (peroxisome, yeast): 1, 0
- 10-cis-heptadecenoyl-CoA degradation (yeast): 1, 0
- 10-trans-heptadecenoyl-CoA degradation (reductase-dependent, yeast): 1, 0
- 10-trans-heptadecenoyl-CoA degradation (MFE-dependent, yeast): 1, 0
- 9-cis, 11-trans-octadecadienoyl-CoA degradation (isomerase-dependent, yeast): 1, 0
- jasmonic acid biosynthesis: 1, 0
- docosahexaenoate biosynthesis III (6-desaturase, mammals): 1, 0
- (8E,10E)-dodeca-8,10-dienol biosynthesis: 1, 0
- (4Z,7Z,10Z,13Z,16Z)-docosapentaenoate biosynthesis (6-desaturase): 1, 0
- androstenedione degradation II (anaerobic): 1, 0
- aldoxime degradation: 1, 1
- L-serine biosynthesis II: 1, 2
- L-citrulline degradation: 1, 1
- L-ornithine degradation II (Stickland reaction): 1, 1
- ARGDEGRAD-PWY2: 1, 1
- S-methyl-5'-thioadenosine degradation IV: 1, 1
- S-methyl-5'-thioadenosine degradation I: 1, 1
- aminopropanol phosphate biosynthesis II: 1, 1
- L-threonine degradation II: 1, 1
- UDP-beta-L-arabinose biosynthesis I (from UDP-alpha-D-xylose): 1, 2
- 4-deoxy-L-threo-hex-4-enopyranuronate degradation: 1, 1
- 3,6-anhydro-alpha-L-galactopyranose degradation: 1, 1
- methylamine degradation II: 1, 1
- myo-inositol degradation I: 1, 1
- D-arabitol degradation: 1, 1
- D-xylose degradation I: 1, 1
- L-histidine degradation III: 1, 1
- geranyl diphosphate biosynthesis: 1, 1
- (3S)-linalool biosynthesis: 1, 1
- linalool biosynthesis I: 1, 1
- ipsdienol biosynthesis: 1, 1
- viridicatumtoxin biosynthesis: 1, 1
- (3R)-linalool biosynthesis: 1, 1
- taurine biosynthesis I: 1, 2
- taurine degradation III: 1, 1
- salinosporamide A biosynthesis: 1, 0
- bacilysin biosynthesis: 1, 0
- chloramphenicol biosynthesis: 1, 1
- 3-dimethylallyl-4-hydroxybenzoate biosynthesis: 1, 1
- D-gluconate degradation: 1, 1
- L-idonate degradation: 1, 1
- sorbitol biosynthesis II: 1, 1
- androgen biosynthesis: 1, 8
- backdoor pathway of androgen biosynthesis: 1, 8
- 11-oxyandrogens biosynthesis: 1, 8
- shikimate degradation II: 1, 3
- D-glucuronate degradation I: 1, 1
- L-lysine biosynthesis IV: 1, 1
- L-lysine degradation XI (mammalian): 1, 1
- L-lysine biosynthesis V: 1, 1
- L-lysine degradation II (L-pipecolate pathway): 1, 1
- ferrichrome A biosynthesis: 1, 1
- geranylgeranyl diphosphate biosynthesis: 1, 1
- fusicoccin A biosynthesis: 1, 1
- plaunotol biosynthesis: 1, 1
- paspaline biosynthesis: 1, 1
- brassicicene C biosynthesis: 1, 1
- ophiobolin F biosynthesis: 1, 1
- mevalonate degradation: 1, 1
- N-methyl-Δ1-pyrrolinium cation biosynthesis: 1, 2
- methylglyoxal degradation II: 1, 10
- DIBOA-glucoside biosynthesis: 1, 2
- phenylethylamine degradation II: 1, 1
- styrene degradation: 1, 1
- phenylethanol degradation: 1, 1
- catechol degradation to 2-hydroxypentadienoate II: 1, 1
- protocatechuate degradation III (para-cleavage pathway): 1, 1
- 4-amino-3-hydroxybenzoate degradation: 1, 1
- 2,3-dihydroxybenzoate degradation: 1, 1
- dTDP-D-forosamine biosynthesis: 1, 1
- dTDP-D-desosamine biosynthesis: 1, 1
- dTDP-3-acetamido-alpha-D-fucose biosynthesis: 1, 1
- dTDP-D-olivose, dTDP-D-oliose and dTDP-D-mycarose biosynthesis: 1, 1
- dTDP-L-olivose biosynthesis: 1, 1
- dTDP-L-mycarose biosynthesis: 1, 1
- dTDP-L-megosamine biosynthesis: 1, 1
- dTDP-4-O-demethyl-beta-L-noviose biosynthesis: 1, 1
- dTDP-D-beta-fucofuranose biosynthesis: 1, 1
- dTDP-N-acetylthomosamine biosynthesis: 1, 1
- dTDP-N-acetylviosamine biosynthesis: 1, 1
- dTDP-3-acetamido-3,6-dideoxy-alpha-D-glucose biosynthesis: 1, 1
- dTDP-6-deoxy-alpha-D-allose biosynthesis: 1, 1
- dTDP-alpha-D-mycaminose biosynthesis: 1, 1
- dTDP-beta-L-4-epi-vancosamine biosynthesis: 1, 1
- dTDP-beta-L-digitoxose biosynthesis: 1, 1
- dTDP-D-ravidosamine and dTDP-4-acetyl-D-ravidosamine biosynthesis: 1, 1
- dTDP-L-daunosamine biosynthesis: 1, 1
- dTDP-sibirosamine biosynthesis: 1, 1
- phenylmercury acetate degradation: 1, 1
- PWY-8416: 1, 1
- gallate biosynthesis: 1, 1
- quinate degradation I: 1, 1
- L-arginine degradation VIII (arginine oxidase pathway): 1, 1
- L-arginine degradation IX (arginine:pyruvate transaminase pathway): 1, 1
- galactitol degradation: 1, 2
- fucose degradation: 1, 2
- phytate degradation II: 1, 7
- D-myo-inositol (1,3,4)-trisphosphate biosynthesis: 1, 7
- patulin biosynthesis: 1, 1
- limonene degradation III (to perillate): 1, 1
- 2-aminoethylphosphonate degradation II: 1, 1
- 2-aminoethylphosphonate biosynthesis: 1, 1
- L-arginine degradation II (AST pathway): 1, 1
- 4-amino-2-methyl-5-diphosphomethylpyrimidine biosynthesis: 1, 1
- 4-amino-2-methyl-5-diphosphomethylpyrimidine biosynthesis II: 1, 1
- leukotriene biosynthesis: 1, 4
- gliotoxin biosynthesis: 1, 4
- peptido-conjugates in tissue regeneration biosynthesis: 1, 4
- arachidonate metabolites biosynthesis: 1, 4
- nylon-6 oligomer degradation: 1, 1
- clavulanate biosynthesis: 1, 1
- 4-aminobenzoate biosynthesis II: 1, 1
- PYR-TO-BUT-NADPH: 1, 1
- toluene degradation to benzoyl-CoA (anaerobic): 1, 1
- L-lyxose degradation: 1, 1
- L-ascorbate degradation I (bacterial, anaerobic): 1, 1
- L-ascorbate degradation II (bacterial, aerobic): 1, 1
- pyoverdine I biosynthesis: 1, 1
- rhizobactin 1021 biosynthesis: 1, 1
- ectoine degradation: 1, 1
- baumannoferrin biosynthesis: 1, 1
- sulfoacetaldehyde degradation II: 1, 1
- mycobactin biosynthesis: 1, 1
- fatty acid biosynthesis (plant mitochondria): 1, 1
- mupirocin biosynthesis: 1, 1
- bryostatin biosynthesis: 1, 1
- pederin biosynthesis: 1, 1
- PWY-8438: 1, 1
- photosynthesis light reactions: 1, 1
- NADPH to cytochrome c oxidase via plastocyanin: 1, 1
- acyl carrier protein activation: 1, 1
- acyl carrier protein metabolism: 1, 1
- petrobactin biosynthesis: 1, 1
- NADH to cytochrome bo oxidase electron transfer I: 1, 1
- aerobic respiration I (cytochrome c): 1, 1
- aerobic respiration III (alternative oxidase pathway): 1, 1
- Fe(II) oxidation: 1, 1
- i antigen and I antigen biosynthesis: 1, 1
- starch degradation IV: 1, 2
- L-selenocysteine biosynthesis I (bacteria): 1, 2
- L-selenocysteine biosynthesis II (archaea and eukaryotes): 1, 2
- queuosine biosynthesis: 1, 1
- queuosine biosynthesis III (queuosine salvage): 1, 1
- mRNA capping I: 1, 1
- L-cysteine biosynthesis II (tRNA-dependent): 1, 1
- galactolipid biosynthesis I: 1, 1
- galactolipid biosynthesis II: 1, 1
- gala-series glycosphingolipids biosynthesis: 1, 1
- tetrapyrrole biosynthesis I (from glutamate): 1, 1
- enterobacterial common antigen biosynthesis: 1, 1
- H. pylori 26695 O-antigen biosynthesis: 1, 1
- Escherichia coli serotype O:86 O antigen biosynthesis: 1, 1
- Escherichia coli serotype O:104 O antigen biosynthesis: 1, 1
- Escherichia coli serotype O:9a O antigen biosynthesis: 1, 1
- Escherichia coli serotype O:77/Salmonella enterica serotype O:6,14 O antigen biosynthesis: 1, 1
- Salmonella enterica serotype O:18 O antigen biosynthesis: 1, 1
- Salmonella enterica serotype O:6,7 O antigen biosynthesis: 1, 1
- Escherichia coli serotype O:15 O antigen biosynthesis: 1, 1
- Escherichia coli serotype O:7 O antigen biosynthesis: 1, 1
- Escherichia coli serotype O:8 O antigen biosynthesis: 1, 1
- Escherichia coli serotype O:55/Salmonella enterica serotype O:50 O antigen biosynthesis: 1, 1
- Escherichia coli serotype O:56 O antigen biosynthesis: 1, 1
- Escherichia coli serotype O:107 O antigen biosynthesis: 1, 1
- Escherichia coli serotype O:117 O antigen biosynthesis: 1, 1
- Escherichia coli serotype O:111/Salmonella enterica serotype O:35 O antigen biosynthesis: 1, 1
- Escherichia coli serotype O:128 O antigen biosynthesis: 1, 1
- Escherichia coli serotype O:157/Salmonella enterica serotype O:30 O antigen biosynthesis: 1, 1
- Escherichia coli serotype O:152 O antigen biosynthesis: 1, 1
- Salmonella enterica serotype O:13 O antigen biosynthesis: 1, 1
- Escherichia coli serotype O:127 O antigen biosynthesis: 1, 1
- Shigella boydii serotype 6 O antigen biosynthesis: 1, 1
- Escherichia coli serotype O:169 O antigen biosynthesis: 1, 1
- Escherichia coli serotype O:183/Shigella boydii serotype O:10 O antigen biosynthesis: 1, 1
- Escherichia coli serotype O:21/Salmonella enterica serotype O:38 O antigen biosynthesis: 1, 1
- Salmonella enterica serotype O:39 O antigen biosynthesis: 1, 1
- Escherichia coli serotype O:71/Salmonella enterica serotype O:28ac O antigen biosynthesis: 1, 1
- Escherichia coli serotype O:51/Salmonella enterica serotype O:57 O antigen biosynthesis: 1, 1
- Escherichia coli serotype O:177 O antigen biosynthesis: 1, 1
- Escherichia coli serotype O:9 O antigen biosynthesis: 1, 1
- Escherichia coli serotype O:2 O antigen biosynthesis: 1, 1
- Escherichia coli serotype O:50 O antigen biosynthesis: 1, 1
- Escherichia coli serotype O:149/Shigella boydii serotype O1 O antigen biosynthesis: 1, 1
- Escherichia coli serotype O:52 O antigen biosynthesis: 1, 1
- Escherichia coli serotype O:49 O antigen biosynthesis: 1, 1
- D-galactarate degradation I: 1, 1
- D-glucarate degradation I: 1, 1
- glycolate and glyoxylate degradation I: 1, 1
- 2-O-alpha-mannosyl-D-glycerate degradation: 1, 1
- pyruvate to cytochrome bo oxidase electron transfer: 1, 5
- malonate decarboxylase activation: 1, 1
- acetoin degradation: 1, 2
- L-malate degradation I: 1, 1
- 4-toluenecarboxylate degradation: 1, 2
- L-carnitine degradation I: 1, 2
- L-homomethionine biosynthesis: 1, 1
- dimethylsulfoniopropanoate biosynthesis III (algae and phytoplankton): 1, 1
- ethylene biosynthesis III (microbes): 1, 1
- trans-4-hydroxy-L-proline degradation I: 1, 4
- succinate fermentation to butanoate: 1, 1
- crotonyl-CoA/ethylmalonyl-CoA/hydroxybutyryl-CoA cycle (engineered): 1, 1
- choline degradation III: 1, 1
- tetrahydromethanopterin biosynthesis: 1, 1
- (1,4)-beta-D-xylan degradation: 1, 9

Biomass reaction Bacterial Gram-positive biomass reaction: 36.5027 H2O + 0.0051655 TPP + 0.00729445 Fe2+ + 0.00729445 fe3 + 41.3099 ATP + 0.0051655 NAD + 0.0051655 GSH + 0.0051655 NADP + 0.0051655 CoA + 0.0434227 UTP + 0.0051655 FAD + 0.131708 L-Methionine + 0.0051655 S-Adenosyl-L-methionine + 0.302882 L-Glutamate + 0.302882 L-Glutamine + 0.065235 GTP + 0.172124 L-Aspartate + 0.475006 Glycine + 0.310489 L-Alanine + 0.37563 L-Lysine + 0.172124 L-Asparagine + 0.0051655 Riboflavin + 0.224427 L-Arginine + 0.0401912 CTP + 0.25153 L-Serine + 0.063239 L-Tryptophan + 0.204457 L-Phenylalanine + 0.128855 L-Tyrosine + 0.0660919 L-Cysteine + 0.0051655 Tetrahydrofolate + 0.0051655 10-Formyltetrahydrofolate + 0.403208 L-Leucine + 0.0142772 dATP + 0.0950963 L-Histidine + 0.357086 L-Valine + 0.0051655 5-Methyltetrahydrofolate + 0.216819 L-Threonine + 0.0277901 dGTP + 0.0142772 TTP + 0.313818 L-Isoleucine + 0.0277901 dCTP + 0.00189232 Bactoprenyl diphosphate + 0.0051655 Heme + 0.00729445 Mn2+ + 0.00729445 Zn2+ + 0.00729445 Sulfate + 0.0051655 Putrescine + 0.186864 L-Proline + 0.00729445 Co2+ + 0.0051655 Spermidine + 0.0051655 ACP + 0.00729445 Ca2+ + 0.00729445 Cu2+ + 0.00729445 K+ + 0.00729445 Cl- + 0.00729445 Mg + 0.00189232 glycerol teichoic acid (n=45), linked, unsubstituted + 0.00189232 glycerol teichoic acid (n=45), linked, glucose substituted + 0.00189232 glycerol teichoic acid (n=45), linked, D-ala substituted + 0.0051655 Pyridoxal phosphate + 0.0051655 Calomide + 0.0051655 Siroheme + 0.00868943 Phosphatidylglycerol dioctadecanoyl + 0.00868943 Stearoylcardiolipin (B. subtilis) + 0.00868943 Diisoheptadecanoylphosphatidylglycerol + 0.00868943 Isoheptadecanoylcardiolipin (B. subtilis) + 0.00868943 Dianteisoheptadecanoylphosphatidylglycerol + 0.00868943 Anteisoheptadecanoylcardiolipin (B. subtilis) + 0.00868943 phosphatidylethanolamine dioctadecanoyl + 0.00868943 Dianteisoheptadecanoylphosphatidylethanolamine + 0.00868943 Diisoheptadecanoylphosphatidylethanolamine + 0.00189232 tcam + 0.00189232 Peptidoglycan polymer (n subunits) + 0.00189232 Stearoyllipoteichoic acid (n=24), linked, unsubstituted + 0.00189232 Isoheptadecanoyllipoteichoic acid (n=24), linked, unsubstituted + 0.00189232 Anteisoheptadecanoyllipoteichoic acid (n=24), linked, unsubstituted + 0.00189232 Stearoyllipoteichoic acid (n=24), linked, glucose substituted + 0.00189232 Isoheptadecanoyllipoteichoic acid (n=24), linked, glucose substituted + 0.00189232 Anteisoheptadecanoyllipoteichoic acid (n=24), linked, glucose substituted + 0.00189232 Stearoyllipoteichoic acid (n=24), linked, N-acetyl-D-glucosamine + 0.00189232 Isoheptadecanoyllipoteichoic acid (n=24), linked, N-acetyl-D-glucosamine + 0.00189232 Anteisoheptadecanoyllipoteichoic acid (n=24), linked, N-acetyl-D-glucosamine + 0.00189232 Stearoyllipoteichoic acid (n=24), linked, D-alanine substituted + 0.00189232 Isoheptadecanoyllipoteichoic acid (n=24), linked, D-alanine substituted + 0.00189232 Anteisoheptadecanoyllipoteichoic acid (n=24), linked, D-alanine substituted => 0.285899 PPi + 41.2497 Phosphate + 41.257 H+ + 41.257 ADP + 0.0051655 apo-ACP + 0.00756929 Peptidoglycan polymer (n-1 subunits) + 0.0051655 Dimethylbenzimidazole + 0.0051655 Cobinamide + Biomass